A KEGG organism pathway
Organism: Rhodopseudomonas sp. P1 (Prokaryotes > Bacteria > Alphaproteobacteria > Rhodopseudomonas)
Projected from a reference pathway through KEGG orthologs, so not all of it need apply to this organism.
Only part of this genome's gene assignments is listed here.

Reaction sequence 1 (genes listed for only part of it):
(1) Sulfate => Adenylyl sulfate. ATP + Sulfate <=> Diphosphate + Adenylyl sulfate (R00529, EC 2.7.7.4). Catalysed by bifunctional enzyme CysN/CysC: cysC (LRC39_03885).
(2) Adenylyl sulfate => 3'-Phosphoadenylyl sulfate. ATP + Adenylyl sulfate <=> ADP + 3'-Phosphoadenylyl sulfate (R00509, EC 2.7.1.25). Catalysed by bifunctional enzyme CysN/CysC: cysC.
(3) 3'-Phosphoadenylyl sulfate => Sulfite. Reaction R02021.
(4) Sulfite => Hydrogen sulfide. Reaction R00858 or R00859.

Further reactions:
  Thiosulfate => Sulfate. Thiosulfate + 5 H2O + 8 Ferricytochrome c <=> 2 Sulfate + 8 Ferrocytochrome c + 10 H+ (R10151). Catalysed by L-cysteine S-thiosulfotransferase: soxA (LRC39_22660); L-cysteine S-thiosulfotransferase: soxX (LRC39_22665); sulfane dehydrogenase subunit SoxC: soxC (LRC39_22640); sulfur-oxidizing protein SoxY: soxY (LRC39_22655); sulfur-oxidizing protein SoxZ: soxZ (LRC39_22650).
  Hydrogen sulfide => L-Cysteine. O-Acetyl-L-serine + Hydrogen sulfide <=> L-Cysteine + Acetate (R00897, EC 2.5.1.47). Catalysed by cysteine synthase: cysK (LRC39_02850).

Name of this pathway: Sulfur cycle - Rhodopseudomonas sp. P1
KEGG pathway rhoe01320
Class: Pathway map

Sulfur is one of the six most common chemical elements CHNOPS that constitute living organisms. This map shows a biogeochemical cycle of sulfur compounds and how different microorganisms are responsible for chemical transformations under different environments including atmospheric, hydrospheric and lithospheric environments. Details of chemical reactions and responsible enzymes are shown in map00920 for Sulfur metabolism. Here chemical transformations are represented by KEGG modules, including sulfur reduction from elemental sulfur to hydrogen sulfide by sulfur-reducing bacteria and archaea, sulfide oxidation from hydrogen sulfide to elemental sulfur by sulfur-oxidizing phototrophs, sulfur oxidataion from thiosulfate to sulfate by sulfur-oxidizing chemotrophs, dissimilatory sulfate reduction by sulfate-reducing bacteria and archaea, and assimilatory sulfate reduction by both prokaryotes and eukaryotes excluding animals.

Modules complete in this genome:
  Cysteine biosynthesis, serine => cysteine (M00021)
  Assimilatory sulfate reduction, sulfate => H2S (M00176)
  Sulfur oxidation, SOX system, thiosulfate => sulfate (M00595)
